Biosynthesis of secondary metabolites - Cryptotermes secundus (drywood termite) (part 1 of 2)
KEGG pathway csec01110
Organism: Cryptotermes secundus (drywood termite) (Eukaryotes > Animals > Insects > other Insecta)
The steps and any description are KEGG's general ones. This genome's genes are matched to them by orthology.
Class: Pathway map

Heme biosynthesis, animals and fungi, glycine => heme (module M00868, complete in this genome)
1) Glycine <=> 5-Aminolevulinate. Succinyl-CoA + Glycine <=> 5-Aminolevulinate + CoA + CO2 (R00830, EC 2.3.1.37). Catalysed by 5-aminolevulinate synthase: Alas (111864090).
2) 5-Aminolevulinate <=> Porphobilinogen. 2 5-Aminolevulinate <=> Porphobilinogen + 2 H2O (R00036, EC 4.2.1.24). Catalysed by porphobilinogen synthase: 111870406.
3) Porphobilinogen <=> Hydroxymethylbilane. 4 Porphobilinogen + H2O <=> Hydroxymethylbilane + 4 Ammonia (R00084, EC 2.5.1.61). Catalysed by hydroxymethylbilane synthase: l(3)02640 (111861661).
4) Hydroxymethylbilane <=> Uroporphyrinogen III. Hydroxymethylbilane <=> Uroporphyrinogen III + H2O (R03165, EC 4.2.1.75). Catalysed by uroporphyrinogen-III synthase: 111868192.
5) Uroporphyrinogen III <=> Coproporphyrinogen III. Uroporphyrinogen III <=> Coproporphyrinogen III + 4 CO2 (R03197, EC 4.1.1.37). Catalysed by uroporphyrinogen decarboxylase: Urod (111875604).
6) Coproporphyrinogen III <=> Protoporphyrinogen IX. Coproporphyrinogen III + Oxygen <=> Protoporphyrinogen IX + 2 CO2 + 2 H2O (R03220, EC 1.3.3.3). Catalysed by coproporphyrinogen III oxidase: Coprox (111867735).
7) Protoporphyrinogen IX <=> Protoporphyrin. Protoporphyrinogen IX + 3 Oxygen <=> Protoporphyrin + 3 Hydrogen peroxide (R03222, EC 1.3.3.4). Catalysed by protoporphyrinogen/coproporphyrinogen III oxidase: Ppox (111875423).
8) Protoporphyrin <=> Heme. Protoporphyrin + Fe2+ <=> Heme + 2 H+ (R00310, EC 4.98.1.1). Catalysed by protoporphyrin/coproporphyrin ferrochelatase: FeCH (111862052).

C5 isoprenoid biosynthesis, mevalonate pathway (module M00095, complete in this genome)
1) Acetyl-CoA <=> Acetoacetyl-CoA. 2 Acetyl-CoA <=> CoA + Acetoacetyl-CoA (R00238, EC 2.3.1.16, 2.3.1.9). Catalysed by acetyl-CoA C-acetyltransferase: Acat2 (111868858), Acat1 (111875195); acetyl-CoA acyltransferase 2: yip2 (111863264); acetyl-CoA acyltransferase: Mtpbeta (111868715).
2) Acetoacetyl-CoA + Acetyl-CoA <=> (S)-3-Hydroxy-3-methylglutaryl-CoA. (S)-3-Hydroxy-3-methylglutaryl-CoA + CoA <=> Acetyl-CoA + H2O + Acetoacetyl-CoA (R01978, EC 2.3.3.10). Catalysed by hydroxymethylglutaryl-CoA synthase: 111870098, 111873640.
3) (S)-3-Hydroxy-3-methylglutaryl-CoA <=> (R)-Mevalonate. (R)-Mevalonate + CoA + 2 NADP+ <=> (S)-3-Hydroxy-3-methylglutaryl-CoA + 2 NADPH + 2 H+ (R02082, EC 1.1.1.34). Catalysed by hydroxymethylglutaryl-CoA reductase (NADPH): Hmgcr (111863546).
4) (R)-Mevalonate <=> (R)-5-Phosphomevalonate. ATP + (R)-Mevalonate <=> ADP + (R)-5-Phosphomevalonate (R02245, EC 2.7.1.36). Catalysed by mevalonate kinase: 111871893.
5) (R)-5-Phosphomevalonate <=> (R)-5-Diphosphomevalonate. ATP + (R)-5-Phosphomevalonate <=> ADP + (R)-5-Diphosphomevalonate (R03245, EC 2.7.4.2). Catalysed by phosphomevalonate kinase: 111875015.
6) (R)-5-Diphosphomevalonate <=> Isopentenyl diphosphate. ATP + (R)-5-Diphosphomevalonate <=> ADP + Orthophosphate + Isopentenyl diphosphate + CO2 (R01121, EC 4.1.1.33). Catalysed by diphosphomevalonate decarboxylase: Mvd (111861815).
7) Isopentenyl diphosphate <=> Dimethylallyl diphosphate (R01123, EC 5.3.3.2). Catalysed by isopentenyl-diphosphate Delta-isomerase: Idi (111874487).

C10-C20 isoprenoid biosynthesis, non-plant eukaryotes (module M00367, complete in this genome)
1) Dimethylallyl diphosphate + Isopentenyl diphosphate <=> Geranyl diphosphate. Dimethylallyl diphosphate + Isopentenyl diphosphate <=> Diphosphate + Geranyl diphosphate (R01658, EC 2.5.1.1). Catalysed by farnesyl diphosphate synthase: 111871807, 111871808; geranylgeranyl diphosphate synthase, type III: qm (111870185).
2) Geranyl diphosphate + Isopentenyl diphosphate <=> trans,trans-Farnesyl diphosphate. Geranyl diphosphate + Isopentenyl diphosphate <=> Diphosphate + trans,trans-Farnesyl diphosphate (R02003, EC 2.5.1.10). Catalysed by farnesyl diphosphate synthase: 111871807, 111871808; geranylgeranyl diphosphate synthase, type III: qm.
3) trans,trans-Farnesyl diphosphate + Isopentenyl diphosphate <=> Geranylgeranyl diphosphate. trans,trans-Farnesyl diphosphate + Isopentenyl diphosphate <=> Diphosphate + Geranylgeranyl diphosphate (R02061, EC 2.5.1.29). Catalysed by geranylgeranyl diphosphate synthase, type III: qm.

Photorespiration (module M00532, partly present)
1) D-Ribulose 1,5-bisphosphate <=> 2-Phosphoglycolate + 3-Phospho-D-glycerate. Reaction R03140. No gene is listed for this step.
2) 2-Phosphoglycolate <=> Glycolate. 2-Phosphoglycolate + H2O <=> Glycolate + Orthophosphate (R01334, EC 3.1.3.18). Catalysed by phosphoglycolate phosphatase: 111862716, 111862749.
3) Glycolate + Oxygen <=> Glyoxylate + Hydrogen peroxide (R00475, EC 1.1.3.15). Catalysed by (S)-2-hydroxy-acid oxidase: Hao (111864071).
4) Hydrogen peroxide <=> Oxygen. 2 Hydrogen peroxide <=> Oxygen + 2 H2O (R00009, EC 1.11.1.6). Catalysed by catalase: 111861276, 111861593, 111870470.
5) From the product of step 3: Glyoxylate + L-Glutamate <=> 2-Oxoglutarate + Glycine. Glycine + 2-Oxoglutarate <=> Glyoxylate + L-Glutamate (R00372, EC 2.6.1.44). Catalysed by alanine-glyoxylate transaminase / (R)-3-amino-2-methylpropionate-pyruvate transaminase: 111866740; alanine-glyoxylate transaminase / serine-glyoxylate transaminase / serine-pyruvate transaminase: Agxt (111864525).
* Alternative to step 5: Glyoxylate => Glycine. L-Alanine + Glyoxylate <=> Pyruvate + Glycine (R00369, EC 2.6.1.44). Catalysed by alanine-glyoxylate transaminase / (R)-3-amino-2-methylpropionate-pyruvate transaminase: 111866740; alanine-glyoxylate transaminase / serine-glyoxylate transaminase / serine-pyruvate transaminase: Agxt.
6) Glycine <=> L-Serine. 5,10-Methylenetetrahydrofolate + Glycine + H2O <=> Tetrahydrofolate + L-Serine (R00945, EC 2.1.2.1). Catalysed by glycine hydroxymethyltransferase: 111871222, Shmt (111873119).
7) L-Serine + Glyoxylate <=> Hydroxypyruvate + Glycine (R00588, EC 2.6.1.45). Catalysed by alanine-glyoxylate transaminase / serine-glyoxylate transaminase / serine-pyruvate transaminase: Agxt.
8) Hydroxypyruvate <=> D-Glycerate. D-Glycerate + NAD+ <=> Hydroxypyruvate + NADH + H+ (R01388, EC 1.1.1.81). Catalysed by glyoxylate/hydroxypyruvate reductase: 111861517. Alternatively: D-Glycerate + NADP+ <=> Hydroxypyruvate + NADPH + H+ (R01392, EC 1.1.1.79, 1.1.1.81). Catalysed by glyoxylate/hydroxypyruvate reductase: 111861517.
9) D-Glycerate <=> 3-Phospho-D-glycerate. Reaction R01514. No gene is listed for this step.
10) From the product of step 7: Glycine <=> Ammonia. Glycine + Tetrahydrofolate + NAD+ <=> 5,10-Methylenetetrahydrofolate + Ammonia + CO2 + NADH + H+ (R01221, EC 1.4.1.27). Catalysed by glycine cleavage system P protein (glycine dehydrogenase): 111872921; dihydrolipoyl dehydrogenase: 111870532; glycine cleavage system T protein (aminomethyltransferase): 111861646; glycine cleavage system H protein: ppl (111866959).

Glyoxylate cycle (module M00012, partly present)
1) Acetyl-CoA + Oxaloacetate <=> Citrate. Citrate + CoA <=> Acetyl-CoA + H2O + Oxaloacetate (R00351, EC 2.3.3.1). Catalysed by citrate synthase: kdn (111874711).
2) Citrate <=> cis-Aconitate. Citrate <=> cis-Aconitate + H2O (R01325, EC 4.2.1.3). Catalysed by aconitate hydratase: 111861721, 111872569.
3) cis-Aconitate <=> Isocitrate. Isocitrate <=> cis-Aconitate + H2O (R01900, EC 4.2.1.3). Catalysed by aconitate hydratase: 111861721, 111872569.
4) Isocitrate <=> Glyoxylate. Reaction R00479. No gene is listed for this step.
5) Acetyl-CoA + Glyoxylate => (S)-Malate. Reaction R00472 or R00473 then R10612. No gene is listed for this step.
6) (S)-Malate <=> Oxaloacetate. (S)-Malate + NAD+ <=> Oxaloacetate + NADH + H+ (R00342, EC 1.1.1.37). Catalysed by malate dehydrogenase: Mdh1 (111874998); malate dehydrogenase: Mdh2 (111869430).

Ornithine-ammonia cycle (module M00978, partly present)
1) Ammonia <=> L-Glutamine. ATP + L-Glutamate + Ammonia <=> ADP + Orthophosphate + L-Glutamine (R00253, EC 6.3.1.2). Catalysed by glutamine synthetase: 111875295.
2) L-Glutamine <=> Carbamoyl phosphate. 2 ATP + L-Glutamine + HCO3- + H2O <=> 2 ADP + Orthophosphate + L-Glutamate + Carbamoyl phosphate (R00575, EC 6.3.5.5). Catalysed by carbamoyl-phosphate synthase / aspartate carbamoyltransferase / dihydroorotase: rudimentary (111872620).
3) Carbamoyl phosphate <=> L-Citrulline. Reaction R01398. No gene is listed for this step.
4) L-Citrulline <=> N-(L-Arginino)succinate. ATP + L-Citrulline + L-Aspartate <=> AMP + Diphosphate + N-(L-Arginino)succinate (R01954, EC 6.3.4.5). Catalysed by argininosuccinate synthase: Ass (111865202).
5) N-(L-Arginino)succinate <=> L-Arginine. N-(L-Arginino)succinate <=> Fumarate + L-Arginine (R01086, EC 4.3.2.1). Catalysed by argininosuccinate lyase: Argl (111861675).
6) L-Arginine <=> CO2 + Ammonia. Reaction R13308. No gene is listed for this step.

Further reactions
* Delta7-Avenasterol <=> 5-Dehydroavenasterol. Delta7-Avenasterol + 2 Ferrocytochrome b5 + Oxygen + 2 H+ <=> 5-Dehydroavenasterol + 2 Ferricytochrome b5 + 2 H2O (R07486, EC 1.14.19.20). Catalysed by Delta7-sterol 5-desaturase: 111865150.
* 5-Dehydroavenasterol <=> Isofucosterol (R07487, EC 1.3.1.21). Catalysed by 7-dehydrocholesterol reductase: 111867791.
* Isofucosterol <=> beta-Sitosterol. Isofucosterol + NADPH + H+ <=> beta-Sitosterol + NADP+ (R07488, EC 1.3.1.-). Catalysed by Delta24-sterol reductase: 111872676.
* Episterol <=> 5-Dehydroepisterol. Episterol + 2 Ferrocytochrome b5 + Oxygen + 2 H+ <=> 5-Dehydroepisterol + 2 Ferricytochrome b5 + 2 H2O (R07491, EC 1.14.19.20). Catalysed by Delta7-sterol 5-desaturase: 111865150.
* 5-Dehydroepisterol <=> 24-Methylenecholesterol (R07492, EC 1.3.1.21). Catalysed by 7-dehydrocholesterol reductase: 111867791.
* 24-Methylenecholesterol <=> Campesterol. 24-Methylenecholesterol + NADPH + H+ <=> Campesterol + NADP+ (R07493, EC 1.3.1.-). Catalysed by Delta24-sterol reductase: 111872676.
* 4,4-Dimethyl-5alpha-cholesta-8,14,24-trien-3beta-ol <=> 14-Demethyllanosterol. 14-Demethyllanosterol + NADP+ <=> 4,4-Dimethyl-5alpha-cholesta-8,14,24-trien-3beta-ol + NADPH + H+ (R05639, EC 1.3.1.70). Catalysed by Delta14-sterol reductase (lamin-B receptor): LBR (111872740).
* 4-Coumarate <=> p-Coumaroyl-CoA. ATP + 4-Coumarate + CoA <=> AMP + Diphosphate + p-Coumaroyl-CoA (R01616, EC 6.2.1.12). Catalysed by 4-coumarate--CoA ligase: 111864927, 111866688.
* 3-Methyl-2-oxobutanoic acid <=> L-Valine. L-Valine + 2-Oxoglutarate <=> 3-Methyl-2-oxobutanoic acid + L-Glutamate (R01214, EC 2.6.1.42). Catalysed by branched-chain amino acid aminotransferase: Bcat (111871012).
* (S)-3-Methyl-2-oxopentanoic acid <=> L-Isoleucine. L-Isoleucine + 2-Oxoglutarate <=> (S)-3-Methyl-2-oxopentanoic acid + L-Glutamate (R02199, EC 2.6.1.42). Catalysed by branched-chain amino acid aminotransferase: Bcat.
* L-Glutamate <=> L-Glutamyl-tRNA(Glu). tRNA(Glu) + L-Glutamate + ATP <=> L-Glutamyl-tRNA(Glu) + Diphosphate + AMP (R05578, EC 6.1.1.17). Catalysed by glutamyl-tRNA synthetase: GluRS-m (111864078).
* Riboflavin <=> FMN. ATP + Riboflavin <=> ADP + FMN (R00549, EC 2.7.1.26). Catalysed by riboflavin kinase: Rfk (111873796).
* FMN <=> FAD. ATP + FMN <=> Diphosphate + FAD (R00161, EC 2.7.7.2). Catalysed by FAD synthetase: 111869098, 111870589.
* 4-Hydroxybenzoate + all-trans-Polyprenyl diphosphate <=> 4-Hydroxy-3-polyprenylbenzoate. all-trans-Polyprenyl diphosphate + 4-Hydroxybenzoate <=> 4-Hydroxy-3-polyprenylbenzoate + Diphosphate (R05000, EC 2.5.1.39). Catalysed by 4-hydroxybenzoate polyprenyltransferase: Coq2 (111871068).
* 2-Methoxy-6-all-trans-polyprenyl-1,4-benzoquinol <=> 5-Methoxy-2-methyl-3-(all-trans-polyprenyl)benzene-1,4-diol. S-Adenosyl-L-methionine + 2-Methoxy-6-all-trans-polyprenyl-1,4-benzoquinol <=> S-Adenosyl-L-homocysteine + 5-Methoxy-2-methyl-3-(all-trans-polyprenyl)benzene-1,4-diol (R09737, EC 2.1.1.201). Catalysed by 2-methoxy-6-polyprenyl-1,4-benzoquinol methylase: Coq5 (111862852).
* 5-Methoxy-2-methyl-3-(all-trans-polyprenyl)benzene-1,4-diol <=> 3-Demethylubiquinol. 5-Methoxy-2-methyl-3-(all-trans-polyprenyl)benzene-1,4-diol + Reduced acceptor + Oxygen <=> 3-Demethylubiquinol + Acceptor + H2O (R12067, EC 1.14.99.60). Catalysed by 3-demethoxyubiquinol 3-hydroxylase: Coq7 (111863586).
* D-Fructose 6-phosphate <=> D-Mannose 6-phosphate. D-Mannose 6-phosphate <=> D-Fructose 6-phosphate (R00772, EC 5.3.1.8). Catalysed by mannose-6-phosphate isomerase: Mpi (111867411).
* D-Mannose 6-phosphate <=> D-Mannose 1-phosphate (R01818, EC 5.4.2.8). Catalysed by phosphomannomutase: Pmm2 (111862268).
* D-Mannose 1-phosphate <=> GDP-mannose. GTP + D-Mannose 1-phosphate <=> Diphosphate + GDP-mannose (R00885, EC 2.7.7.13). Catalysed by mannose-1-phosphate guanylyltransferase: Gmppa (111863518), Gmppb (111864210).
* L-Methionine <=> S-Adenosyl-L-methionine. Orthophosphate + Diphosphate + S-Adenosyl-L-methionine <=> ATP + L-Methionine + H2O (R00177, EC 2.5.1.6). Catalysed by S-adenosylmethionine synthetase: 111868636, Sam-S (111875516).
* Phosphoenolpyruvate <=> 3-Phosphonopyruvate (R00661, EC 5.4.2.9). Catalysed by phosphoenolpyruvate phosphomutase: 111872613.
* 3-Phosphonopyruvate <=> Phosphonoacetaldehyde. 3-Phosphonopyruvate <=> Phosphonoacetaldehyde + CO2 (R04053, EC 4.1.1.82). Catalysed by phosphonopyruvate decarboxylase: 111875044.
* L-Tryptophan <=> Tryptamine. L-Tryptophan <=> Tryptamine + CO2 (R00685, EC 4.1.1.105, 4.1.1.28). Catalysed by aromatic-L-amino-acid/L-tryptophan decarboxylase: 111869595, 111869603.
* Amylose <=> Starch (R02110, EC 2.4.1.18). Catalysed by 1,4-alpha-glucan branching enzyme: AGBE (111864507).
* L-Aspartate <=> beta-Alanine. L-Aspartate <=> beta-Alanine + CO2 (R00489, EC 4.1.1.11, 4.1.1.15). Catalysed by glutamate decarboxylase: Gad1 (111866894); sulfinoalanine decarboxylase / aspartate 1-decarboxylase: 111864430, 111867052, black (111875088).
* Phenylpyruvate <=> L-Phenylalanine. L-Phenylalanine + 2-Oxoglutarate <=> Phenylpyruvate + L-Glutamate (R00694, EC 2.6.1.1, 2.6.1.5). Catalysed by tyrosine aminotransferase: Tat (111863805); aspartate aminotransferase, cytoplasmic: Got1 (111869275), 111869278; aspartate aminotransferase, mitochondrial: Got2 (111868579).
* 24-Methylenecholesterol <=> 24-epi-Campesterol. 24-Methylenecholesterol + NADPH + H+ <=> 24-epi-Campesterol + NADP+ (R11096, EC 1.3.1.-). Catalysed by Delta24-sterol reductase: 111872676.
* trans,trans-Farnesyl diphosphate <=> ditrans,polycis-Polyprenyl diphosphate. trans,trans-Farnesyl diphosphate + n Isopentenyl diphosphate <=> ditrans,polycis-Polyprenyl diphosphate + n Diphosphate (R05556, EC 2.5.1.87). Catalysed by ditrans,polycis-polyprenyl diphosphate synthase: Dhdds (111866076); dehydrodolichyl diphosphate syntase complex subunit NUS1: Tango14 (111864917).
* trans,trans-Farnesyl diphosphate <=> all-trans-Decaprenyl diphosphate. trans,trans-Farnesyl diphosphate + 7 Isopentenyl diphosphate <=> all-trans-Decaprenyl diphosphate + 7 Diphosphate (R09249, EC 2.5.1.91). Catalysed by decaprenyl-diphosphate synthase subunit 1: qless (111864285); decaprenyl-diphosphate synthase subunit 2: Pdss2 (111866969).
* trans,trans-Farnesyl diphosphate <=> S-Farnesyl protein. trans,trans-Farnesyl diphosphate + Protein-cysteine <=> S-Farnesyl protein + Diphosphate (R09844, EC 2.5.1.58). Catalysed by protein farnesyltransferase subunit beta: Fntb (111868695); protein farnesyltransferase/geranylgeranyltransferase type-1 subunit alpha: Fnta (111865671).
* S-Farnesyl protein <=> Protein C-terminal S-farnesyl-L-cysteine. S-Farnesyl protein + H2O <=> Protein C-terminal S-farnesyl-L-cysteine + Peptide (R09845, EC 3.4.24.84). Catalysed by STE24 endopeptidase: 111862116; intramembrane prenyl-peptidase: Sras (111870130).
* Protein C-terminal S-farnesyl-L-cysteine <=> Protein C-terminal S-farnesyl-L-cysteine methyl ester. S-Adenosyl-L-methionine + Protein C-terminal S-farnesyl-L-cysteine <=> S-Adenosyl-L-homocysteine + Protein C-terminal S-farnesyl-L-cysteine methyl ester (R04496, EC 2.1.1.100). Catalysed by protein-S-isoprenylcysteine O-methyltransferase: ste14 (111872397), 111873445.
* Zymosterol <=> 5alpha-Cholest-8-en-3beta-ol. Zymosterol + NADPH + H+ <=> 5alpha-Cholest-8-en-3beta-ol + NADP+ (R07498, EC 1.3.1.72). Catalysed by Delta24-sterol reductase: 111872676.
* Acyl-carrier protein + Malonyl-CoA <=> Malonyl-[acyl-carrier protein]. Malonyl-CoA + Acyl-carrier protein <=> CoA + Malonyl-[acyl-carrier protein] (R01626, EC 2.3.1.39). Catalysed by [acyl-carrier-protein] S-malonyltransferase: beg (111870066).
* Acetyl-CoA + Oxaloacetate <=> Citrate. ATP + Citrate + CoA <=> ADP + Orthophosphate + Acetyl-CoA + Oxaloacetate (R00352, EC 2.3.3.8). Catalysed by ATP citrate (pro-S)-lyase: ATPCL (111861706).
* Acetyl-CoA <=> Malonyl-CoA. ATP + Acetyl-CoA + HCO3- <=> ADP + Orthophosphate + Malonyl-CoA (R00742, EC 6.4.1.2). Catalysed by acetyl-CoA carboxylase / biotin carboxylase 1: ACC (111874264).
* Acetaldehyde <=> Acetate. Acetaldehyde + NAD+ + H2O <=> Acetate + NADH + H+ (R00710, EC 1.2.1.3). Catalysed by aldehyde dehydrogenase (NAD+): 111869767, 111870178, 111870181, 111870183, Aldh (111871324); aldehyde dehydrogenase family 7 member A1: Aldh7A1 (111871798).
* Acetate <=> Acetyl-CoA. ATP + Acetate + CoA <=> AMP + Diphosphate + Acetyl-CoA (R00235, EC 6.2.1.1). Catalysed by acetyl-CoA synthetase: AcCoAS (111866808).
* Propanoyl-CoA + Acetyl-CoA <=> 2-Methylacetoacetyl-CoA. Propanoyl-CoA + Acetyl-CoA <=> CoA + 2-Methylacetoacetyl-CoA (R00927, EC 2.3.1.16). Catalysed by acetyl-CoA acyltransferase 2: yip2; acetyl-CoA acyltransferase: Mtpbeta.
* trans-Cinnamate <=> Cinnamoyl-CoA. ATP + trans-Cinnamate + CoA <=> AMP + Diphosphate + Cinnamoyl-CoA (R02255, EC 6.2.1.12). Catalysed by 4-coumarate--CoA ligase: 111864927, 111866688.
* Acetaldehyde <=> Acetate. Acetaldehyde + NADP+ + H2O <=> Acetate + NADPH + H+ (R00711, EC 1.2.1.5). Catalysed by aldehyde dehydrogenase (NAD(P)+): 111868902, 111868930.
* Very-long-chain acyl-CoA + Malonyl-CoA <=> Very-long-chain 3-oxoacyl-CoA. Very-long-chain acyl-CoA + Malonyl-CoA <=> Very-long-chain 3-oxoacyl-CoA + CO2 + CoA (R10825, EC 2.3.1.199). Catalysed by elongation of very long chain fatty acids protein 6: Baldspot (111869303); elongation of very long chain fatty acids protein 4: 111870930; elongation of very long chain fatty acids protein 7: 111862520, 111865041, Elovl7 (111865051), 111870250, 111870259, 111872368.
* Malonyl-CoA <=> Dodecanoyl-[acyl-carrier protein]. Malonyl-CoA + Acetyl-CoA <=> Dodecanoyl-[acyl-carrier protein] (R11671). Catalysed by [acyl-carrier-protein] S-malonyltransferase: beg.
* 4-Hydroxybenzoate + all-trans-Nonaprenyl diphosphate <=> 3-Nonaprenyl-4-hydroxybenzoate. all-trans-Nonaprenyl diphosphate + 4-Hydroxybenzoate <=> Diphosphate + 3-Nonaprenyl-4-hydroxybenzoate (R07273, EC 2.5.1.39). Catalysed by 4-hydroxybenzoate polyprenyltransferase: Coq2.
* L-Aspartate <=> Oxaloacetate. L-Aspartate + 2-Oxoglutarate <=> Oxaloacetate + L-Glutamate (R00355, EC 2.6.1.1). Catalysed by aspartate aminotransferase, cytoplasmic: Got1, 111869278; aspartate aminotransferase, mitochondrial: Got2.
* Pyruvate <=> Phosphoenolpyruvate. ATP + Pyruvate <=> ADP + Phosphoenolpyruvate (R00200, EC 2.7.1.40). Catalysed by pyruvate kinase: 111870841.
* Pyruvate <=> Acetyl-CoA. Pyruvate + CoA + NAD+ <=> Acetyl-CoA + CO2 + NADH + H+ (R00209, EC 1.2.1.104). Catalysed by pyruvate dehydrogenase E1 component subunit alpha: 111870298, 111872189; pyruvate dehydrogenase E1 component subunit beta: Pdhb (111873187); dihydrolipoyl dehydrogenase: 111870532; pyruvate dehydrogenase E2 component (dihydrolipoyllysine-residue acetyltransferase): muc (111869003), 111871200.
* Oxaloacetate <=> Phosphoenolpyruvate. GTP + Oxaloacetate <=> GDP + Phosphoenolpyruvate + CO2 (R00431, EC 4.1.1.32). Catalysed by phosphoenolpyruvate carboxykinase (GTP): Pepck1 (111872108).
* Oxaloacetate <=> Phosphoenolpyruvate. ITP + Oxaloacetate <=> IDP + Phosphoenolpyruvate + CO2 (R00726, EC 4.1.1.32). Catalysed by phosphoenolpyruvate carboxykinase (GTP): Pepck1.
* Caffeate <=> Caffeoyl-CoA. ATP + Caffeate + CoA <=> AMP + Diphosphate + Caffeoyl-CoA (R01943, EC 6.2.1.12). Catalysed by 4-coumarate--CoA ligase: 111864927, 111866688.
* Ferulate <=> Feruloyl-CoA. ATP + Ferulate + CoA <=> AMP + Diphosphate + Feruloyl-CoA (R02194, EC 6.2.1.12). Catalysed by 4-coumarate--CoA ligase: 111864927, 111866688.
* Sinapyl alcohol <=> Syringyl lignin (R03919, EC 1.11.1.7). Catalysed by peroxiredoxin 6: Prx6a (111872297).
* Sinapate <=> Sinapoyl-CoA. ATP + Sinapate + CoA <=> AMP + Diphosphate + Sinapoyl-CoA (R02221, EC 6.2.1.12). Catalysed by 4-coumarate--CoA ligase: 111864927, 111866688.
* 5-Hydroxyferulic acid <=> 5-Hydroxyferuloyl-CoA. 5-Hydroxyferulic acid + CoA + ATP <=> 5-Hydroxyferuloyl-CoA + AMP + Diphosphate (R06583, EC 6.2.1.12). Catalysed by 4-coumarate--CoA ligase: 111864927, 111866688.
* 3,4-Dihydroxy-L-phenylalanine <=> Dopamine. 3,4-Dihydroxy-L-phenylalanine <=> Dopamine + CO2 (R02080, EC 4.1.1.28). Catalysed by aromatic-L-amino-acid/L-tryptophan decarboxylase: 111869595, 111869603.
* L-Tyrosine <=> 3,4-Dihydroxy-L-phenylalanine. L-Tyrosine + Oxygen <=> 3,4-Dihydroxy-L-phenylalanine + H2O (R00731, EC 1.14.18.1). Catalysed by tyrosinase: 111863773.
* L-Tyrosine <=> 3-(4-Hydroxyphenyl)pyruvate. L-Tyrosine + 2-Oxoglutarate <=> 3-(4-Hydroxyphenyl)pyruvate + L-Glutamate (R00734, EC 2.6.1.1, 2.6.1.5). Catalysed by tyrosine aminotransferase: Tat; aspartate aminotransferase, cytoplasmic: Got1, 111869278; aspartate aminotransferase, mitochondrial: Got2.
* L-Tyrosine <=> Tyramine. L-Tyrosine <=> Tyramine + CO2 (R00736, EC 4.1.1.28). Catalysed by aromatic-L-amino-acid/L-tryptophan decarboxylase: 111869595, 111869603.
* Tyramine <=> Dopamine. Tyramine + Oxygen + NADH + H+ <=> Dopamine + NAD+ + H2O (R02383, EC 1.14.18.1). Catalysed by tyrosinase: 111863773.
* L-Tyrosine <=> 3,4-Dihydroxy-L-phenylalanine. L-Tyrosine + Tetrahydrobiopterin + Oxygen <=> 3,4-Dihydroxy-L-phenylalanine + 4a-Hydroxytetrahydrobiopterin (R07212, EC 1.14.16.2). Catalysed by tyrosine 3-monooxygenase: ple (111866340).
* Coniferyl alcohol <=> Guaiacyl lignin (R02596, EC 1.11.1.7). Catalysed by peroxiredoxin 6: Prx6a.
* 4-Coumaryl alcohol <=> p-Hydroxyphenyl lignin (R04007, EC 1.11.1.7). Catalysed by peroxiredoxin 6: Prx6a.
* Dimethylallyl diphosphate <=> tRNA containing 6-isopentenyladenosine. Dimethylallyl diphosphate + tRNA adenine <=> Diphosphate + tRNA containing 6-isopentenyladenosine (R01122, EC 2.5.1.75). Catalysed by tRNA dimethylallyltransferase: 111868653.
* Menaquinol <=> 2,3-Epoxymenaquinone. 2,3-Epoxymenaquinone + Gla protein + H2O <=> Menaquinol + Gla protein precursor + CO2 + Oxygen (R09991, EC 4.1.1.90). Catalysed by vitamin K-dependent gamma-carboxylase: 111871355.
* Menaquinone <=> 2,3-Epoxymenaquinone. 2,3-Epoxymenaquinone + Dithiothreitol <=> Menaquinone + Oxidized dithiothreitol + H2O (R09992, EC 1.17.4.4). Catalysed by vitamin-K-epoxide reductase (warfarin-sensitive): Vkor (111873453).
* Phylloquinone <=> Vitamin K1 epoxide. Phylloquinone + Oxidized dithiothreitol + H2O <=> Vitamin K1 epoxide + Dithiothreitol (R03511, EC 1.17.4.4). Catalysed by vitamin-K-epoxide reductase (warfarin-sensitive): Vkor.
* Phylloquinol <=> Vitamin K1 epoxide. Gla protein + Vitamin K1 epoxide + H2O <=> Gla protein precursor + Phylloquinol + CO2 + Oxygen (R05144, EC 4.1.1.90). Catalysed by vitamin K-dependent gamma-carboxylase: 111871355.
* L-Histidine <=> Histamine. L-Histidine <=> Histamine + CO2 (R01167, EC 4.1.1.22). Catalysed by histidine decarboxylase: Hdc (111870717).
* L-Glutamate <=> 2-Oxoglutarate. 2 L-Glutamate + NAD+ <=> L-Glutamine + 2-Oxoglutarate + NADH + H+ (R00093, EC 1.4.1.14). Catalysed by glutamate synthase (NADH): 111865708.
* 2-Oxoglutarate <=> Succinyl-CoA. 2-Oxoglutarate + CoA + NAD+ <=> Succinyl-CoA + CO2 + NADH + H+ (R08549, EC 1.2.1.105). Catalysed by 2-oxoglutarate dehydrogenase E1 component: Nc73EF (111871787); dihydrolipoyl dehydrogenase: 111870532; 2-oxoglutarate dehydrogenase E2 component (dihydrolipoamide succinyltransferase): 111866955.
* L-Glutamate <=> L-Glutamyl 5-phosphate. ATP + L-Glutamate <=> ADP + L-Glutamyl 5-phosphate (R00239, EC 2.7.2.11). Catalysed by delta-1-pyrroline-5-carboxylate synthetase: P5CS (111871155).
* Uroporphyrinogen I <=> Coproporphyrinogen I. Uroporphyrinogen I <=> Coproporphyrinogen I + 4 CO2 (R04972, EC 4.1.1.37). Catalysed by uroporphyrinogen decarboxylase: Urod.
* Coproporphyrinogen III <=> Coproporphyrin III. Coproporphyrinogen III + 3 Oxygen <=> Coproporphyrin III + 3 Hydrogen peroxide (R04178, EC 1.3.3.15). Catalysed by protoporphyrinogen/coproporphyrinogen III oxidase: Ppox.
* Heme <=> Biliverdin. Heme + 3 [Reduced NADPH---hemoprotein reductase] + 3 Oxygen <=> Biliverdin + CO + Fe2+ + 3 [Oxidized NADPH---hemoprotein reductase] + 3 H2O (R00311, EC 1.14.14.18). Catalysed by heme oxygenase 2: Ho (111863330).
* Heme <=> Heme O. Heme + H2O + trans,trans-Farnesyl diphosphate <=> Heme O + Diphosphate (R07411, EC 2.5.1.141). Catalysed by heme o synthase: Cox10 (111870361).
* Heme O <=> Heme A. Heme O + H2O + 2 Acceptor <=> Heme A + 2 Reduced acceptor (R07412, EC 1.17.99.9). Catalysed by heme a synthase: 111865677.
* 3-Phospho-D-glycerate <=> 3-Phospho-D-glyceroyl phosphate. ATP + 3-Phospho-D-glycerate <=> ADP + 3-Phospho-D-glyceroyl phosphate (R01512, EC 2.7.2.3). Catalysed by phosphoglycerate kinase: Pgk (111862434).
* 3-Phospho-D-glycerate <=> 3-Phosphonooxypyruvate. 3-Phospho-D-glycerate + NAD+ <=> 3-Phosphonooxypyruvate + NADH + H+ (R01513, EC 1.1.1.95). Catalysed by D-3-phosphoglycerate dehydrogenase / 2-oxoglutarate reductase: 111864735.
* L-Serine <=> Pyruvate. L-Serine <=> Pyruvate + Ammonia (R00220, EC 4.3.1.17, 4.3.1.19). Catalysed by threonine dehydratase: 111870557; L-serine/L-threonine ammonia-lyase: 111862567, 111869431.
* L-Serine <=> O-Phospho-L-serine. O-Phospho-L-serine + H2O <=> L-Serine + Orthophosphate (R00582, EC 3.1.3.3). Catalysed by phosphoserine phosphatase: aay (111862926).
* O-Phospho-L-serine <=> 3-Phosphonooxypyruvate. O-Phospho-L-serine + 2-Oxoglutarate <=> 3-Phosphonooxypyruvate + L-Glutamate (R04173, EC 2.6.1.52). Catalysed by phosphoserine aminotransferase: 111861928.
* L-Serine <=> L-Cysteine. L-Serine + Hydrogen sulfide <=> L-Cysteine + H2O (R00891, EC 4.2.1.22). Catalysed by cystathionine beta-synthase: 111870467.
* L-Serine <=> L-Cystathionine. L-Serine + L-Homocysteine <=> L-Cystathionine + H2O (R01290, EC 4.2.1.22). Catalysed by cystathionine beta-synthase: 111870467.
* L-Cystathionine <=> L-Cysteine. L-Cystathionine + H2O <=> L-Cysteine + Ammonia + 2-Oxobutanoate (R01001, EC 4.4.1.1). Catalysed by cystathionine gamma-lyase: Cth (111868437), 111872528.
* L-Cystathionine <=> L-Homocysteine. L-Cystathionine + H2O <=> L-Homocysteine + Ammonia + Pyruvate (R01286, EC 4.4.1.13). Catalysed by kynurenine---oxoglutarate transaminase / cysteine-S-conjugate beta-lyase / glutamine---phenylpyruvate transaminase: Kyat (111870631).
* 2-Oxo-5-methylthiopentanoic acid <=> Homomethionine. 2-Oxo-5-methylthiopentanoic acid + L-Amino acid <=> Homomethionine + 2-Oxo acid (R08622, EC 2.6.1.-). Catalysed by branched-chain amino acid aminotransferase: Bcat.
* L-Homocysteine <=> L-Methionine. S-Methyl-L-methionine + L-Homocysteine <=> 2 L-Methionine (R11063, EC 2.1.1.10). Catalysed by homocysteine S-methyltransferase: 111865931, 111873585.
* D-Glycerate <=> 2-Phospho-D-glycerate. D-Glycerate + ATP <=> 2-Phospho-D-glycerate + ADP (R08572, EC 2.7.1.165). Catalysed by glycerate 2-kinase: 111873866.
* 2-Phospho-D-glycerate <=> Phosphoenolpyruvate. 2-Phospho-D-glycerate <=> Phosphoenolpyruvate + H2O (R00658, EC 4.2.1.11). Catalysed by enolase 1/2/3: Eno (111868130).
* 2-Phospho-D-glycerate <=> 3-Phospho-D-glycerate (R01518, EC 5.4.2.11). Catalysed by 2,3-bisphosphoglycerate-dependent phosphoglycerate mutase: 111866253, 111872426.
* Ammonia <=> L-Glutamine. L-Glutamine + H2O <=> L-Glutamate + Ammonia (R00256, EC 3.5.1.2, 6.3.5.5). Catalysed by glutaminase: GLS (111869206); carbamoyl-phosphate synthase / aspartate carbamoyltransferase / dihydroorotase: rudimentary.
* L-Proline <=> (S)-1-Pyrroline-5-carboxylate. L-Proline + NAD+ <=> (S)-1-Pyrroline-5-carboxylate + NADH + H+ (R01248, EC 1.5.1.2). Catalysed by pyrroline-5-carboxylate reductase: P5cr (111865890), P5cr-2 (111866130).
* L-Proline <=> (S)-1-Pyrroline-5-carboxylate. L-Proline + NADP+ <=> (S)-1-Pyrroline-5-carboxylate + NADPH + H+ (R01251, EC 1.5.1.2). Catalysed by pyrroline-5-carboxylate reductase: P5cr, P5cr-2.
* L-Proline <=> (S)-1-Pyrroline-5-carboxylate. L-Proline + Quinone <=> (S)-1-Pyrroline-5-carboxylate + Hydroquinone (R01253, EC 1.5.5.2). Catalysed by proline dehydrogenase: slgA (111862837).
* ATP + Glycerol <=> ADP + sn-Glycerol 3-phosphate (R00847, EC 2.7.1.30). Catalysed by glycerol kinase: mri (111862798), 111862920, Gk1 (111865194), 111872371.
* ADP <=> ATP. ATP + H2O <=> ADP + Orthophosphate (R00086, EC 3.6.1.15). Catalysed by nucleoside-triphosphatase: 111863101.
* ATP + 1-Acylglycerol <=> ADP + 1-Acyl-sn-glycerol 3-phosphate (R02757, EC 2.7.1.94). Catalysed by acylglycerol kinase: Mulk (111872912).
* Links 1-Acylglycerol and Glycerol. 1-Acylglycerol + H2O <=> Glycerol + Fatty acid (R01351, EC 3.1.1.23). Catalysed by abhydrolase domain-containing protein 16A: 111873029.
* Links Glycerol and D-Glyceraldehyde. Glycerol + NAD+ <=> D-Glyceraldehyde + NADH + H+ (R01036, EC 1.1.1.21). Catalysed by aldehyde reductase: 111866836, 111866841, 111869420, 111869421, 111869422, 111869434, 111869436.
* Links D-Glyceraldehyde and D-Glycerate. D-Glyceraldehyde + NAD+ + H2O <=> D-Glycerate + NADH + H+ (R01752, EC 1.2.1.3). Catalysed by aldehyde dehydrogenase (NAD+): 111869767, 111870178, 111870181, 111870183, Aldh; aldehyde dehydrogenase family 7 member A1: Aldh7A1.
* Links Triacylglycerol and 1,2-Diacyl-sn-glycerol. Triacylglycerol + H2O <=> 1,2-Diacyl-sn-glycerol + Fatty acid (R02250, EC 3.1.1.3). Catalysed by pancreatic triacylglycerol lipase: 111871536, 111875732; pancreatic lipase-related protein 1: 111875722; pancreatic lipase-related protein 2: 111872957; pancreatic lipase-related protein 3: 111875720.
* 1,2-Diacyl-sn-glycerol <=> Phosphatidate. Phosphatidate + H2O <=> 1,2-Diacyl-sn-glycerol + Orthophosphate (R02239, EC 3.1.3.4). Catalysed by phospholipid phosphatase: 111863269, 111872025, 111875198; phosphatidate phosphatase LPIN: Lpin (111867931); diacylglycerol diphosphate phosphatase / phosphatidate phosphatase: 111865675.
* Phosphatidylserine <=> Phosphatidylethanolamine. Phosphatidylserine <=> Phosphatidylethanolamine + CO2 (R02055, EC 4.1.1.65). Catalysed by phosphatidylserine decarboxylase: Pisd (111863218).
* Phosphatidylethanolamine <=> Phosphatidate. Phosphatidylethanolamine + H2O <=> Ethanolamine + Phosphatidate (R02051, EC 3.1.4.4). Catalysed by phospholipase D1/2: Pld (111863755); phospholipase D3/4: 111864672.
* Phosphatidate <=> CDP-diacylglycerol. CTP + Phosphatidate <=> Diphosphate + CDP-diacylglycerol (R01799, EC 2.7.7.41). Catalysed by phosphatidate cytidylyltransferase: Cds (111869313).
* Phosphatidylcholine <=> Phosphatidate. Phosphatidylcholine + H2O <=> Phosphatidate + Choline (R01310, EC 3.1.4.4). Catalysed by phospholipase D1/2: Pld; phospholipase D3/4: 111864672.
* Phosphatidate <=> 1-Acyl-sn-glycerol 3-phosphate. Phosphatidate + CoA <=> 1-Acyl-sn-glycerol 3-phosphate + Acyl-CoA (R02241, EC 2.3.1.51). Catalysed by lysophosphatidate acyltransferase: 111864744, Agpat1 (111865299); lysocardiolipin and lysophospholipid acyltransferase: 111863212; lysophospholipid acyltransferase 1/2: oys (111864293); lysophosphatidic acid acyltransferase / lysophosphatidylinositol acyltransferase: 111862564.
* 1,2-Diacyl-sn-glycerol <=> Phosphatidate. ATP + 1,2-Diacyl-sn-glycerol <=> ADP + Phosphatidate (R02240, EC 2.7.1.107). Catalysed by diacylglycerol kinase (ATP): 111866321, rdgA (111870848), Dgkepsilon (111871186), Dgk (111871504), 111872221.
* Links Triacylglycerol and 1,2-Diacyl-sn-glycerol. Triacylglycerol + CoA <=> 1,2-Diacyl-sn-glycerol + Acyl-CoA (R02251, EC 2.3.1.20). Catalysed by diacylglycerol O-acyltransferase 1: mdy (111872160).
